output (mishakula-group/BioEMMA_article): CMP phosphorylation
Organism: an organism or community that the file does not name
15 reactions and 4 genes.

- ATP + 2'-Deoxy-5-hydroxymethylcytidine-5'-diphosphate <-> ADP + 2'-Deoxy-5-hydroxymethylcytidine-5'-triphosphate in the cytosol. ATP:2'-deoxy-5-hydroxymethylcytidine-5'-diphosphate phosphotransferase (EC 2.7.4.6), encoded by BJKHBEAE_01186 or BJKHBEAE_02539. KEGG R00139; MetaNetX MNXR106405.
- ATP + UDP <-> ADP + UTP in the cytosol. ATP:UDP phosphotransferase (EC 2.7.4.6), encoded by BJKHBEAE_01186 or BJKHBEAE_02539. KEGG R00156; MetaNetX MNXR101935.
- H+ + ATP + UMP <-> ADP + UDP in the cytosol. ATP:UMP phosphotransferase (EC 2.7.4.22, 2.7.4.14), encoded by BJKHBEAE_00493 or BJKHBEAE_01661. KEGG R00158; MetaNetX MNXR105118.
- ATP + GDP <-> ADP + GTP in the cytosol. ATP:GDP phosphotransferase (EC 2.7.4.6), encoded by BJKHBEAE_01186 or BJKHBEAE_02539. KEGG R00330; MetaNetX MNXR96119.
- ATP + NDP <-> ADP + NTP in the cytosol. ATP:nucleoside-diphosphate phosphotransferase (EC 2.7.4.6), encoded by BJKHBEAE_01186 or BJKHBEAE_02539. KEGG R00331; MetaNetX MNXR106478.
- H+ + ATP + CMP -> ADP + CDP in the cytosol. ATP:CMP phosphotransferase (EC 2.7.4.22, 2.7.4.14), encoded by BJKHBEAE_00493 or BJKHBEAE_01661. KEGG R00512; MetaNetX MNXR97047.
- ATP + CDP <-> ADP + CTP in the cytosol. ATP:CDP phosphotransferase (EC 2.7.4.6), encoded by BJKHBEAE_01186 or BJKHBEAE_02539. KEGG R00570; MetaNetX MNXR101936.
- ATP + IDP <-> ADP + ITP in the cytosol. ATP:IDP phosphotransferase (EC 2.7.4.6), encoded by BJKHBEAE_01186 or BJKHBEAE_02539. KEGG R00722; MetaNetX MNXR101941.
- ATP + dADP <-> ADP + dATP in the cytosol. ATP:dADP phosphotransferase (EC 2.7.4.6), encoded by BJKHBEAE_01186 or BJKHBEAE_02539. KEGG R01137; MetaNetX MNXR101940.
- H+ + ATP + dCMP <-> ADP + dCDP in the cytosol. ATP:dCMP phosphotransferase (EC 2.7.4.22, 2.7.4.14), encoded by BJKHBEAE_00493 or BJKHBEAE_01661. KEGG R01665; MetaNetX MNXR97053.
- ATP + dCDP <-> ADP + dCTP in the cytosol. ATP:dCDP phosphotransferase (EC 2.7.4.6), encoded by BJKHBEAE_01186 or BJKHBEAE_02539. KEGG R02326; MetaNetX MNXR101939.
- ATP + dGDP <-> ADP + dGTP in the cytosol. ATP:dGDP phosphotransferase (EC 2.7.4.6), encoded by BJKHBEAE_01186 or BJKHBEAE_02539. KEGG R01857; MetaNetX MNXR96118.
- ATP + dTDP <-> ADP + TTP in the cytosol. ATP:dTDP phosphotransferase (EC 2.7.4.6), encoded by BJKHBEAE_01186 or BJKHBEAE_02539. KEGG R02093; MetaNetX MNXR101937.
- ATP + dUDP <-> ADP + dUTP in the cytosol. ATP:dUDP phosphotransferase (EC 2.7.4.6), encoded by BJKHBEAE_01186 or BJKHBEAE_02539. KEGG R02331; MetaNetX MNXR101938.
- ATP + dIDP <-> ADP + dITP in the cytosol. ATP:dIDP phosphotransferase (EC 2.7.4.6), encoded by BJKHBEAE_01186 or BJKHBEAE_02539. KEGG R03530; MetaNetX MNXR101934.

Genes: BJKHBEAE_01186, BJKHBEAE_02539, BJKHBEAE_00493, BJKHBEAE_01661